Cardiolipin Biosynthesis CL(a-13:0/18:2(9Z,11Z)/i-15:0/i-20:0) (SMP0043497, PW044401)

Organism: Homo sapiens
Category: Disease

Summary:
Cardiolipin (CL) is an important component of the inner mitochondrial membrane where it constitutes about 20% of the total lipid composition. It is essential for the optimal function of numerous enzymes that are involved in mitochondrial energy metabolism. (Wikipedia) Cardiolipin biosynthesis occurs mainly in the mitochondria, but there also exists an alternative synthesis route for CDP-diacylglycerol that takes place in the endoplasmic reticulum. This second route may supplement this pathway. All membrane-localized enzymes are coloured dark green in the image. First, dihydroxyacetone phosphate (or glycerone phosphate) from glycolysis is used by the cytosolic enzyme glycerol-3-phosphate dehydrogenase [NAD(+)] to synthesize sn-glycerol 3-phosphate. Second, the mitochondrial outer membrane enzyme glycerol-3-phosphate acyltransferase esterifies an acyl-group to the sn-1 position of sn-glycerol 3-phosphate to form 1-acyl-sn-glycerol 3-phosphate (lysophosphatidic acid or LPA). Third, the enzyme 1-acyl-sn-glycerol-3-phosphate acyltransferase converts LPA into phosphatidic acid (PA or 1,2-diacyl-sn-glycerol 3-phosphate) by esterifying an acyl-group to the sn-2 position of the glycerol backbone. PA is then transferred to the inner mitochondrial membrane to continue cardiolipin synthesis. Fourth, magnesium-dependent phosphatidate cytidylyltransferase catalyzes the conversion of PA into CDP-diacylglycerol. Fifth, CDP-diacylglycerol--glycerol-3-phosphate 3-phosphatidyltransferase synthesizes phosphatidylglycerophosphate (PGP). Sixth, phosphatidylglycerophosphatase and protein-tyrosine phosphatase dephosphorylates PGP to form phosphatidylglycerol (PG). Last, cardiolipin synthase catalyzes the synthesis of cardiolipin by transferring a phosphatidyl group from a second CDP-diacylglycerol to PG. It requires a divalent metal cation cofactor. Newly synthesized cardiolipins undergo remodeling, a process carried out by the enzyme tafazzin. A mutated tafazzin gene disrupts this post-synthetic remodeling and causes Barth syndrome (BTHS), an X-linked human disease (PMID: 16973164). BTHS patients seem to lack acyl specificity and consequently, many potential cardiolipin species can exist (PMID: 16226238).

Steps:
1. NADH + Dihydroxyacetone phosphate + Hydrogen Ion => NAD + Glycerol 3-phosphate; enzyme: Glycerol-3-phosphate dehydrogenase [NAD(+)], cytoplasmic (GPD1)
2. Anteisotridecanoyl-CoA + Glycerol 3-phosphate => Coenzyme A + LPA(a-13:0/0:0); enzyme: Glycerol-3-phosphate acyltransferase 1, mitochondrial (GPAM)
3. LPA(a-13:0/0:0) + (9Z,11Z)-Octadecadienoyl-CoA => Coenzyme A + PA(a-13:0/18:2(9Z,11Z)); enzyme: 1-acyl-sn-glycerol-3-phosphate acyltransferase epsilon (AGPAT5)
4. Cytidine triphosphate + PA(a-13:0/18:2(9Z,11Z)) => CDP-DG(a-13:0/18:2(9Z,11Z)) + Pyrophosphate; enzyme: Phosphatidate cytidylyltransferase 2 (CDS2); EC 2.7.7.41
5. CDP-DG(a-13:0/18:2(9Z,11Z)) + Glycerol 3-phosphate => Cytidine monophosphate + PGP(a-13:0/18:2(9Z,11Z)); enzyme: CDP-diacylglycerol--glycerol-3-phosphate 3-phosphatidyltransferase, mitochondrial (PGS1); EC 2.7.8.5
6. Water + PGP(a-13:0/18:2(9Z,11Z)) => PG(a-13:0/18:2(9Z,11Z)) + Phosphate; enzyme: Phosphatidylglycerophosphatase and protein-tyrosine phosphatase 1 (PTPMT1)
7. PG(a-13:0/18:2(9Z,11Z)) + CDP-DG(i-15:0/i-20:0) => Cytidine monophosphate + CL(a-13:0/18:2(9Z,11Z)/i-15:0/i-20:0); enzyme: Cardiolipin synthase (CRLS1)

Linked pathways:
Glycolysis via Dihydroxyacetone phosphate

Proteins:
Phosphatidate cytidylyltransferase 2 (CDS2, O95674); Cardiolipin synthase (CRLS1, Q9UJA2); CDP-diacylglycerol--glycerol-3-phosphate 3-phosphatidyltransferase, mitochondrial (PGS1, Q32NB8); Glycerol-3-phosphate acyltransferase 1, mitochondrial (GPAM, Q9HCL2); Glycerol-3-phosphate dehydrogenase [NAD(+)], cytoplasmic (GPD1, P21695); Phosphatidylglycerophosphatase and protein-tyrosine phosphatase 1 (PTPMT1, Q8WUK0); 1-acyl-sn-glycerol-3-phosphate acyltransferase epsilon (AGPAT5, Q9NUQ2)

Metabolites:
(9Z,11Z)-Octadecadienoyl-CoA; Anteisotridecanoyl-CoA; CDP-DG(a-13:0/18:2(9Z,11Z)); CDP-DG(i-15:0/i-20:0); CL(a-13:0/18:2(9Z,11Z)/i-15:0/i-20:0); Coenzyme A; Cytidine monophosphate; Cytidine triphosphate; Dihydroxyacetone phosphate; Glycerol 3-phosphate; Hydrogen Ion; LPA(a-13:0/0:0); NAD; NADH; PA(a-13:0/18:2(9Z,11Z)); PG(a-13:0/18:2(9Z,11Z)); PGP(a-13:0/18:2(9Z,11Z)); Phosphate; Pyrophosphate; Water

References:
PMID 16678169, PMID 21173190, PMID 22409430, PMID 18238778, PMID 16460752, PMID 24549054, PMID 7772607, PMID 14702039, PMID 17974005